galactolipid synthesis, eukaryotic pathway in an organism or community that the file does not name
Subsystem of Model Exported from COBRA Toolbox (emilpaulitz/PCM), a genome-scale metabolic model of an organism or community that the file does not name. It holds 11 reactions and 3 genes.

1. monogalactosyldiacylglycerol synthase (MGDGS_h3), EC 2.4.1.46
   UDP-alpha-D-galactose [chloroplast] + [GL0201] DG(16:0/18:2(9Z,12Z)), eukaryotic [chloroplastMembrane] => Uridine diphosphate [chloroplast] + H+, proton [chloroplast] + [GL0501] MGDG(16:0/18:2(9Z,12Z)), eukaryotic [chloroplastMembrane]
   Evidence: PMID 11553816

2. omega-6 fatty acid desaturase, chloroplastic (FAD6_h12), EC 1.14.19.23
   O2, oxygen [chloroplast] + 2 H+, proton [chloroplast] + 2 Reduced ferredoxin [chloroplast] + [GL0501] MGDG(18:1(9Z)/18:2(9Z,12Z)) [chloroplastMembrane] => 2 H2O, water [chloroplast] + 2 Oxidized ferredoxin [chloroplast] + [GL0501] MGDG(18:2(9Z,12Z)/18:2(9Z,12Z)) [chloroplastMembrane]
   Genes: ATShahdara_4G37920

3. sn-2 acyl-lipid omega-3 desaturase, chloroplastic (FAD7_8_h12), EC 1.14.19.35
   O2, oxygen [chloroplast] + 2 H+, proton [chloroplast] + 2 Reduced ferredoxin [chloroplast] + [GL0501] MGDG(18:2(9Z,12Z)/18:2(9Z,12Z)) [chloroplastMembrane] => 2 H2O, water [chloroplast] + 2 Oxidized ferredoxin [chloroplast] + [GL0501] MGDG(18:2(9Z,12Z)_18:3(9Z,12Z,15Z)) [chloroplastMembrane]
   Genes: ATShahdara_3G22600 or ATShahdara_5G14320
   Evidence: PMID 15545277

4. sn-2 acyl-lipid omega-3 desaturase, chloroplastic (FAD7_8_h13), EC 1.14.19.35
   O2, oxygen [chloroplast] + 2 H+, proton [chloroplast] + 2 Reduced ferredoxin [chloroplast] + [GL0501] MGDG(18:2(9Z,12Z)_18:3(9Z,12Z,15Z)) [chloroplastMembrane] => 2 H2O, water [chloroplast] + 2 Oxidized ferredoxin [chloroplast] + [GL0501] MGDG(18:3(9Z,12Z,15Z)/18:3(9Z,12Z,15Z)) [chloroplastMembrane]
   Genes: ATShahdara_3G22600 or ATShahdara_5G14320
   Evidence: PMID 15545277

5. sn-2 acyl-lipid omega-3 desaturase, chloroplastic (FAD7_8_h11), EC 1.14.19.35
   O2, oxygen [chloroplast] + 2 H+, proton [chloroplast] + 2 Reduced ferredoxin [chloroplast] + [GL0501] MGDG(16:0/18:2(9Z,12Z)), eukaryotic [chloroplastMembrane] => 2 H2O, water [chloroplast] + 2 Oxidized ferredoxin [chloroplast] + [GL0501] MGDG(16:0/18:3(9Z,12Z,15Z)), eukaryotic [chloroplastMembrane]
   Genes: ATShahdara_3G22600 or ATShahdara_5G14320
   Evidence: PMID 15545277

6. omega-6 fatty acid desaturase, chloroplastic (FAD6_h13), EC 1.14.19.23
   O2, oxygen [chloroplast] + 2 H+, proton [chloroplast] + 2 Reduced ferredoxin [chloroplast] + [GL0501] DGDG(18:1(9Z)_18:2(9Z,12Z)) [chloroplastMembrane] => 2 H2O, water [chloroplast] + 2 Oxidized ferredoxin [chloroplast] + [GL0501] DGDG(18:2(9Z,12Z)/18:2(9Z,12Z)) [chloroplastMembrane]
   Genes: ATShahdara_4G37920

7. sn-2 acyl-lipid omega-3 desaturase, chloroplastic (FAD7_8_h15), EC 1.14.19.35
   O2, oxygen [chloroplast] + 2 H+, proton [chloroplast] + 2 Reduced ferredoxin [chloroplast] + [GL0501] DGDG(18:2(9Z,12Z)/18:2(9Z,12Z)) [chloroplastMembrane] => 2 H2O, water [chloroplast] + 2 Oxidized ferredoxin [chloroplast] + [GL0501] DGDG(18:2(9Z,12Z)_18:3(9Z,12Z,15Z)) [chloroplastMembrane]
   Genes: ATShahdara_3G22600 or ATShahdara_5G14320
   Evidence: PMID 15545277

8. sn-2 acyl-lipid omega-3 desaturase, chloroplastic (FAD7_8_h16), EC 1.14.19.35
   O2, oxygen [chloroplast] + 2 H+, proton [chloroplast] + 2 Reduced ferredoxin [chloroplast] + [GL0501] DGDG(18:2(9Z,12Z)_18:3(9Z,12Z,15Z)) [chloroplastMembrane] => 2 H2O, water [chloroplast] + 2 Oxidized ferredoxin [chloroplast] + [GL0501] DGDG(18:3(9Z,12Z,15Z)/18:3(9Z,12Z,15Z)) [chloroplastMembrane]
   Genes: ATShahdara_3G22600 or ATShahdara_5G14320
   Evidence: PMID 15545277

9. sn-2 acyl-lipid omega-3 desaturase, chloroplastic (FAD7_8_h14), EC 1.14.19.35
   O2, oxygen [chloroplast] + 2 H+, proton [chloroplast] + 2 Reduced ferredoxin [chloroplast] + [GL0501] DGDG(16:0/18:2(9Z,12Z)), eukaryotic [chloroplastMembrane] => 2 H2O, water [chloroplast] + 2 Oxidized ferredoxin [chloroplast] + [GL0501] DGDG(16:0/18:3(9Z,12Z,15Z)), eukaryotic [chloroplastMembrane]
   Genes: ATShahdara_3G22600 or ATShahdara_5G14320
   Evidence: PMID 15545277

10. digalactosyldiacylglycerol synthase (DGDGS_h13), EC 2.4.1.241
   UDP-alpha-D-galactose [chloroplast] + [GL0501] MGDG(16:0/18:2(9Z,12Z)), eukaryotic [chloroplastMembrane] => Uridine diphosphate [chloroplast] + H+, proton [chloroplast] + [GL0501] DGDG(16:0/18:2(9Z,12Z)), eukaryotic [chloroplastMembrane]

11. monogalactosyldiacylglycerol synthase (MGDGS_h4), EC 2.4.1.46
   UDP-alpha-D-galactose [chloroplast] + [GL0201] DG(18:2(9Z,12Z)/18:2(9Z,12Z)) [chloroplastMembrane] => Uridine diphosphate [chloroplast] + H+, proton [chloroplast] + [GL0501] MGDG(18:2(9Z,12Z)/18:2(9Z,12Z)) [chloroplastMembrane]
   Evidence: PMID 11553816

Genes: ATShahdara_4G37920, ATShahdara_3G22600, ATShahdara_5G14320